GCF_022693545.1 (pascalaldo/bigg_models_data): Transport, Inner Membrane
Organism: an organism or community that the file does not name
77 reactions and 63 genes.
The model file names no subsystems; reactions are grouped by the subsystem or pathway that their identifiers have in BiGG, VMH, KEGG or MetaCyc, so a group may be only a fragment of its pathway.

reaction | equation | compartment | EC | gene rule | PMID
1,2 diacylglycerol transport via flipping (periplasm to cytoplasm, n-C16:0) | 1,2-Diacyl-sn-glycerol (dihexadecanoyl, n-C16:0) [periplasm] → 1,2-Diacyl-sn-glycerol (dihexadecanoyl, n-C16:0) [cytosol] | several | - | - | -
3OXOADPt LPAREN pp RPAREN | 3-Oxoadipate [periplasm] + H+ [periplasm] → 3-Oxoadipate [cytosol] + H+ [cytosol] | several | - | - | -
Acetaldehyde reversible transport (periplasm) | Acetaldehyde [periplasm] ⇌ Acetaldehyde [cytosol] | several | - | none (spontaneous) | -
Adenine transport via proton symport (reversible) (periplasm) | Adenine [periplasm] + H+ [periplasm] → Adenine [cytosol] + H+ [cytosol] | several | - | CLOINNGCF_022693545_16760 | -
AEP transport via ABC system periplasm | 2-Aminoethylphosphonate [periplasm] + ATP [cytosol] + H2O [cytosol] → 2-Aminoethylphosphonate [cytosol] + ADP [cytosol] + H+ [cytosol] + Phosphate [cytosol] | several | - | CLOINNGCF_022693545_03320 or (CLOINNGCF_022693545_02885 and CLOINNGCF_022693545_02890 and CLOINNGCF_022693545_04590) | -
D-alanyl-D-alanine (DalaDala) transport via ABC system (periplasm) | D-Alanyl-D-alanine [periplasm] + ATP [cytosol] + H2O [cytosol] → ADP [cytosol] + D-Alanyl-D-alanine [cytosol] + H+ [cytosol] + Phosphate [cytosol] | several | - | CLOINNGCF_022693545_16225 or CLOINNGCF_022693545_16230 or (CLOINNGCF_022693545_16225 and CLOINNGCF_022693545_16230) | -
L-arginine transport via ABC system (periplasm) | L-Arginine [periplasm] + ATP [cytosol] + H2O [cytosol] → ADP [cytosol] + L-Arginine [cytosol] + H+ [cytosol] + Phosphate [cytosol] | several | 3.6.3.21 | CLOINNGCF_022693545_14640 | -
L-aspartate transport via ABC system (periplasm) | L-Aspartate [periplasm] + ATP [cytosol] + H2O [cytosol] → ADP [cytosol] + L-Aspartate [cytosol] + H+ [cytosol] + Phosphate [cytosol] | several | 3.6.3.21 | CLOINNGCF_022693545_17350 | -
Succinate:aspartate antiporter (periplasm) | L-Aspartate [periplasm] + Succinate [cytosol] ⇌ L-Aspartate [cytosol] + Succinate [periplasm] | several | - | CLOINNGCF_022693545_01855 | -
Succinate transport via diffusion in (periplasm) | Succinate [periplasm] ⇌ Succinate [cytosol] | several | - | - | -
Succinate:fumarate antiporter (periplasm) | Fumarate [periplasm] + Succinate [cytosol] ⇌ Fumarate [cytosol] + Succinate [periplasm] | several | - | CLOINNGCF_022693545_01855 | -
Succinate:malate antiporter (periplasm) | L-Malate [periplasm] + Succinate [cytosol] ⇌ L-Malate [cytosol] + Succinate [periplasm] | several | - | CLOINNGCF_022693545_01855 | -
Calcium transport via ABC system (periplasm) | ATP [cytosol] + Calcium [periplasm] + H2O [cytosol] → ADP [cytosol] + Calcium [cytosol] + H+ [cytosol] + Phosphate [cytosol] | several | 3.6.3.8 | CLOINNGCF_022693545_14490 | -
Cellobiose transport via PEPPyr PTS | Cellobiose [extracellular space] + Phosphoenolpyruvate [cytosol] → 6-Phospho-beta-D-glucosyl-(1,4)-D-glucose [cytosol] + Pyruvate [cytosol] | several | - | CLOINNGCF_022693545_15025 or (CLOINNGCF_022693545_01690 and CLOINNGCF_022693545_16255) or (CLOINNGCF_022693545_08210 and CLOINNGCF_022693545_08220) or (CLOINNGCF_022693545_01690 and CLOINNGCF_022693545_14975 and CLOINNGCF_022693545_16255) or (CLOINNGCF_022693545_01690 and CLOINNGCF_022693545_03340 and CLOINNGCF_022693545_16255 and CLOINNGCF_022693545_17290) or (CLOINNGCF_022693545_01690 and CLOINNGCF_022693545_08220 and CLOINNGCF_022693545_14975 and CLOINNGCF_022693545_16255) or (CLOINNGCF_022693545_01690 and CLOINNGCF_022693545_08210 and CLOINNGCF_022693545_08220 and CLOINNGCF_022693545_14975 and CLOINNGCF_022693545_16255) | -
L-Cysteinylglycine (Cys-Gly) transport via ABC system (periplasm) | ATP [cytosol] + Cys Gly [periplasm] + H2O [cytosol] → ADP [cytosol] + Cys Gly [cytosol] + H+ [cytosol] + Phosphate [cytosol] | several | - | CLOINNGCF_022693545_16225 or CLOINNGCF_022693545_16230 or (CLOINNGCF_022693545_16225 and CLOINNGCF_022693545_16230) | -
CO2 transporter via diffusion (periplasm) | CO2 [periplasm] ⇌ CO2 [cytosol] | several | - | none (spontaneous) | -
Co transport via diffusion (periplasm to cytosol) | Carbon monoxide [periplasm] ⇌ Carbon monoxide [cytosol] | several | - | none (spontaneous) | -
D-alanine transport via ABC peptide transporter | D-Alanine [periplasm] + ATP [cytosol] + H2O [cytosol] → ADP [cytosol] + D-Alanine [cytosol] + H+ [cytosol] + Phosphate [cytosol] | several | - | CLOINNGCF_022693545_04405 | -
Ethanol reversible transport via diffusion (periplasm) | Ethanol [periplasm] ⇌ Ethanol [cytosol] | several | - | none (spontaneous) | -
FAD transporter, periplasm | FAD [cytosol] → FAD [periplasm] | several | - | CLOINNGCF_022693545_16375 | -
Formaldehyde transport via diffusion (periplasm) | Formaldehyde [periplasm] ⇌ Formaldehyde [cytosol] | several | - | none (spontaneous) | -
Iron (II) transport via ABC system (GTP) (periplasm) | Fe2+ [periplasm] + GTP [cytosol] + H2O [cytosol] → Fe2+ [cytosol] + GDP [cytosol] + H+ [cytosol] + Phosphate [cytosol] | several | - | CLOINNGCF_022693545_00485 or CLOINNGCF_022693545_05625 | -
Iron (III) transport via ABC system (GTP) (periplasm) | Iron (Fe3+) [periplasm] + GTP [cytosol] + H2O [cytosol] → Iron (Fe3+) [cytosol] + GDP [cytosol] + H+ [cytosol] + Phosphate [cytosol] | several | - | CLOINNGCF_022693545_05625 | -
FMN transporter, periplasm | FMN C17H19N4O9P [cytosol] → FMN C17H19N4O9P [periplasm] | several | - | CLOINNGCF_022693545_16375 | -
Fructose transport via PEP:Pyr PTS (f6p generating) (periplasm) | D-Fructose [periplasm] + Phosphoenolpyruvate [cytosol] → D-Fructose 6-phosphate [cytosol] + Pyruvate [cytosol] | several | - | (CLOINNGCF_022693545_00095 and CLOINNGCF_022693545_01510) or (CLOINNGCF_022693545_01510 and CLOINNGCF_022693545_04850) or (CLOINNGCF_022693545_04850 and CLOINNGCF_022693545_11230) | -
D-fructose transport via PEP:Pyr PTS (periplasm) | D-Fructose [periplasm] + Phosphoenolpyruvate [cytosol] → D-Fructose 1-phosphate [cytosol] + Pyruvate [cytosol] | several | - | CLOINNGCF_022693545_04305 | -
Fumarate transport via proton symport (3 H) (periplasm) | Fumarate [periplasm] + 3 H+ [periplasm] → Fumarate [cytosol] + 3 H+ [cytosol] | several | - | CLOINNGCF_022693545_01855 | -
D-galactose transport via ABC system (periplasm) | ATP [cytosol] + D-Galactose [periplasm] + H2O [cytosol] → ADP [cytosol] + D-Galactose [cytosol] + H+ [cytosol] + Phosphate [cytosol] | several | 3.6.3.17 | CLOINNGCF_022693545_06460 or CLOINNGCF_022693545_06465 or (CLOINNGCF_022693545_06460 and CLOINNGCF_022693545_06465) or (CLOINNGCF_022693545_06460 and CLOINNGCF_022693545_15910) | -
D-glucose transport via ABC system (periplasm) | ATP [cytosol] + D-Glucose [periplasm] + H2O [cytosol] → ADP [cytosol] + D-Glucose [cytosol] + H+ [cytosol] + Phosphate [cytosol] | several | 3.6.3.17 | CLOINNGCF_022693545_02885 or CLOINNGCF_022693545_06460 or CLOINNGCF_022693545_06465 or (CLOINNGCF_022693545_06460 and CLOINNGCF_022693545_06465) or (CLOINNGCF_022693545_06460 and CLOINNGCF_022693545_15910) | -
D-glucose transport via PEP:Pyr PTS (periplasm) | D-Glucose [periplasm] + Phosphoenolpyruvate [cytosol] → D-Glucose 6-phosphate [cytosol] + Pyruvate [cytosol] | several | - | CLOINNGCF_022693545_15035 or (CLOINNGCF_022693545_00095 and CLOINNGCF_022693545_01510) or (CLOINNGCF_022693545_01510 and CLOINNGCF_022693545_04850) or (CLOINNGCF_022693545_04850 and CLOINNGCF_022693545_11230) | -
L-glutamate transport via ABC system (periplasm) | ATP [cytosol] + L-Glutamate [periplasm] + H2O [cytosol] → ADP [cytosol] + L-Glutamate [cytosol] + H+ [cytosol] + Phosphate [cytosol] | several | 3.6.3.21 | CLOINNGCF_022693545_17350 | -
Sn-Glycerol 3-phosphate transport via ABC system (periplasm) | ATP [cytosol] + Glycerol 3-phosphate [periplasm] + H2O [cytosol] → ADP [cytosol] + Glycerol 3-phosphate [cytosol] + H+ [cytosol] + Phosphate [cytosol] | several | 3.6.3.20 | CLOINNGCF_022693545_15275 or (CLOINNGCF_022693545_15165 and CLOINNGCF_022693545_15275) | -
Glycerol transport via channel (periplasm) | Glycerol [cytosol] ⇌ Glycerol [periplasm] | several | - | none (spontaneous) | -
Guanine transport in via proton symport (periplasm) | Guanine [periplasm] + H+ [periplasm] → Guanine [cytosol] + H+ [cytosol] | several | - | CLOINNGCF_022693545_08965 | -
H2O transport via diffusion (periplasm) | H2O [periplasm] ⇌ H2O [cytosol] | several | - | none (spontaneous) | -
Hydrogen transport diffusion (periplasm) | Hydrogen [periplasm] ⇌ Hydrogen [cytosol] | several | - | none (spontaneous) | -
H+/K+ gastric/non-gastric P-ATPase and ABC ATPase (periplasm) | ATP [cytosol] + H2O [cytosol] + Potassium [periplasm] → ADP [cytosol] + H+ [periplasm] + Potassium [cytosol] + Phosphate [cytosol] | several | 3.6.3.10, 3.6.3.12 | CLOINNGCF_022693545_14095 and CLOINNGCF_022693545_14100 | -
Hypoxanthine transport in via proton symport (periplasm) | H+ [periplasm] + Hypoxanthine [periplasm] → H+ [cytosol] + Hypoxanthine [cytosol] | several | - | CLOINNGCF_022693545_08965 | -
Hypoxanthine transport (periplasm) | Hypoxanthine [periplasm] ⇌ Hypoxanthine [cytosol] | several | - | - | -
L-isoleucine transport via ABC system (periplasm) | ATP [cytosol] + H2O [cytosol] + L-Isoleucine [periplasm] → ADP [cytosol] + H+ [cytosol] + L-Isoleucine [cytosol] + Phosphate [cytosol] | several | - | CLOINNGCF_022693545_04405 or CLOINNGCF_022693545_04410 or (CLOINNGCF_022693545_04405 and CLOINNGCF_022693545_04410) or (CLOINNGCF_022693545_04410 and CLOINNGCF_022693545_04420) or (CLOINNGCF_022693545_04405 and CLOINNGCF_022693545_04410 and CLOINNGCF_022693545_04420) | -
L-lysine transport via ABC system (periplasm) | ATP [cytosol] + H2O [cytosol] + L-Lysine [periplasm] → ADP [cytosol] + H+ [cytosol] + L-Lysine [cytosol] + Phosphate [cytosol] | several | 3.6.3.21 | CLOINNGCF_022693545_16315 or CLOINNGCF_022693545_17470 | -
2-O-alpha-mannosyl-D-glycerate transport via PEP:Pyr PTS (periplasm) | 2(alpha-D-Mannosyl)-D-glycerate [periplasm] + Phosphoenolpyruvate [cytosol] → 2(alpha-D-Mannosyl-6-phosphate)-D-glycerate [cytosol] + Pyruvate [cytosol] | several | - | CLOINNGCF_022693545_04315 | -
Methanol reversible transport via diffusion (periplasm) | Methanol [periplasm] ⇌ Methanol [cytosol] | several | - | none (spontaneous) | -
Magnesium transport in via proton symport (periplasm) | H+ [periplasm] + Magnesium [periplasm] → H+ [cytosol] + Magnesium [cytosol] | several | - | CLOINNGCF_022693545_14035 | -
Manganese transport in via permease (no H+) | Manganese [cytosol] → Manganese [periplasm] | several | - | CLOINNGCF_022693545_20195 | -
Mannitol transport via PEP:Pyr PTS (periplasm) | D-Mannitol [periplasm] + Phosphoenolpyruvate [cytosol] → D-Mannitol 1-phosphate [cytosol] + Pyruvate [cytosol] | several | - | CLOINNGCF_022693545_14925 or (CLOINNGCF_022693545_09555 and CLOINNGCF_022693545_09580) or (CLOINNGCF_022693545_12275 and CLOINNGCF_022693545_20285) | -
Ornithine transport via ABC system (periplasm) | ATP [cytosol] + H2O [cytosol] + Ornithine [periplasm] → ADP [cytosol] + H+ [cytosol] + Ornithine [cytosol] + Phosphate [cytosol] | several | 3.6.3.21 | CLOINNGCF_022693545_17470 | -
Phosphatidate transport via ABC system (n-C16:0, periplasm) | ATP [cytosol] + H2O [cytosol] + 1,2-dihexadecanoyl-sn-glycerol 3-phosphate [cytosol] → ADP [cytosol] + H+ [cytosol] + 1,2-dihexadecanoyl-sn-glycerol 3-phosphate [periplasm] + Phosphate [cytosol] | several | - | CLOINNGCF_022693545_00980 or CLOINNGCF_022693545_07140 or CLOINNGCF_022693545_18925 | -
Phosphatidylglycerol transport via ABC system (n-C16:0, periplasm) | ATP [cytosol] + H2O [cytosol] + Phosphatidylglycerol (dihexadecanoyl, n-C16:0) [cytosol] → ADP [cytosol] + H+ [cytosol] + Phosphatidylglycerol (dihexadecanoyl, n-C16:0) [periplasm] + Phosphate [cytosol] | several | - | CLOINNGCF_022693545_00980 or CLOINNGCF_022693545_07140 or CLOINNGCF_022693545_18925 | -
Phosphatidylglycerophosphate transport via ABC system (n-C16:0, periplasm) | ATP [cytosol] + H2O [cytosol] + Phosphatidylglycerophosphate (dihexadecanoyl, n-C16:0) [cytosol] → ADP [cytosol] + H+ [cytosol] + Phosphatidylglycerophosphate (dihexadecanoyl, n-C16:0) [periplasm] + Phosphate [cytosol] | several | - | CLOINNGCF_022693545_00980 or CLOINNGCF_022693545_07140 or CLOINNGCF_022693545_18925 | -
L-Prolinylglycine (Pro-Gly) transport via ABC system (periplasm) | ATP [cytosol] + H2O [cytosol] + L-Prolinylglycine [periplasm] → ADP [cytosol] + H+ [cytosol] + Phosphate [cytosol] + L-Prolinylglycine [cytosol] | several | - | CLOINNGCF_022693545_16225 or CLOINNGCF_022693545_16230 or (CLOINNGCF_022693545_16225 and CLOINNGCF_022693545_16230) | -
Putrescine transport via ABC system (periplasm) | ATP [cytosol] + H2O [cytosol] + Putrescine [periplasm] → ADP [cytosol] + H+ [cytosol] + Phosphate [cytosol] + Putrescine [cytosol] | several | 3.6.3.31 | CLOINNGCF_022693545_02885 | -
R 3 Hydroxy acid transport diffusion C101   periplasm | 3 Hydroxy 4Z decenic acid [periplasm] ⇌ 3 Hydroxy 4Z decenic acid [cytosol] | several | - | - | -
R 3 Hydroxy acid transport diffusion C120   periplasm | 3 Hydroxydodecanoic acid [periplasm] ⇌ 3 Hydroxydodecanoic acid [cytosol] | several | - | - | -
Sulfite transport via ABC system (periplasm) | ATP [cytosol] + H2O [cytosol] + Sulfite [periplasm] → ADP [cytosol] + H+ [cytosol] + Phosphate [cytosol] + Sulfite [cytosol] | several | - | CLOINNGCF_022693545_04585 or CLOINNGCF_022693545_20310 | -
Spermidine transport via ABC system (periplasm) | ATP [cytosol] + H2O [cytosol] + Spermidine [periplasm] → ADP [cytosol] + H+ [cytosol] + Phosphate [cytosol] + Spermidine [cytosol] | several | 3.6.3.31 | CLOINNGCF_022693545_02885 | -
L-threonine transport via ABC system (periplasm) | ATP [cytosol] + H2O [cytosol] + L-Threonine [periplasm] → ADP [cytosol] + H+ [cytosol] + Phosphate [cytosol] + L-Threonine [cytosol] | several | - | CLOINNGCF_022693545_04410 or (CLOINNGCF_022693545_04405 and CLOINNGCF_022693545_04410) or (CLOINNGCF_022693545_04410 and CLOINNGCF_022693545_04420) or (CLOINNGCF_022693545_04405 and CLOINNGCF_022693545_04410 and CLOINNGCF_022693545_04420) | -
Autoinducer-2 ABC transporter | ATP [cytosol] + H2O [cytosol] + (2R,4S)-2-methyl-2,3,3,4-tetrahydroxytetrahydrofuran [periplasm] → ADP [cytosol] + H+ [cytosol] + (2R,4S)-2-methyl-2,3,3,4-tetrahydroxytetrahydrofuran [cytosol] + Phosphate [cytosol] | several | - | - | -
Quorum signal AI-2 exporter | (2R,4S)-2-methyl-2,3,3,4-tetrahydroxytetrahydrofuran [cytosol] → (2R,4S)-2-methyl-2,3,3,4-tetrahydroxytetrahydrofuran [periplasm] | several | - | CLOINNGCF_022693545_02990 | -
L-alanine transport via ABC system (periplasm) | L-Alanine [periplasm] + ATP [cytosol] + H2O [cytosol] → ADP [cytosol] + L-Alanine [cytosol] + H+ [cytosol] + Phosphate [cytosol] | several | - | CLOINNGCF_022693545_04410 or (CLOINNGCF_022693545_04405 and CLOINNGCF_022693545_04410) or (CLOINNGCF_022693545_04410 and CLOINNGCF_022693545_04420) or (CLOINNGCF_022693545_04405 and CLOINNGCF_022693545_04410 and CLOINNGCF_022693545_04420) | -
L-alanine export via facilited diffusion | L-Alanine [cytosol] → L-Alanine [periplasm] | several | - | - | -
Choline transport via ABC system (periplasm) | ATP [cytosol] + Choline [periplasm] + H2O [cytosol] → ADP [cytosol] + Choline [cytosol] + H+ [cytosol] + Phosphate [cytosol] | several | - | CLOINNGCF_022693545_17095 | -
Choline transport via proton antiport (periplasm) | Choline [cytosol] + H+ [periplasm] → Choline [periplasm] + H+ [cytosol] | several | - | - | -
Chromate transport via ABC system (periplasm) | ATP [cytosol] + Chromate [periplasm] + H2O [cytosol] → ADP [cytosol] + Chromate [cytosol] + H+ [cytosol] + Phosphate [cytosol] | several | - | CLOINNGCF_022693545_04585 or CLOINNGCF_022693545_20310 | -
Chromate transport out via proton antiport (cytoplasm to periplasm) | Chromate [cytosol] + H+ [periplasm] → Chromate [periplasm] + H+ [cytosol] | several | - | CLOINNGCF_022693545_10350 | -
L-cysteine export via ABC system (cytoplasm to periplasm) | ATP [cytosol] + L-Cysteine [cytosol] + H2O [cytosol] → ADP [cytosol] + L-Cysteine [periplasm] + H+ [cytosol] + Phosphate [cytosol] | several | 3.6.3.21 | CLOINNGCF_022693545_00140 | -
L-cysteine uptake via ABC system (periplasm) | ATP [cytosol] + L-Cysteine [periplasm] + H2O [cytosol] → ADP [cytosol] + L-Cysteine [cytosol] + H+ [cytosol] + Phosphate [cytosol] | several | 3.6.3.21 | CLOINNGCF_022693545_14640 or CLOINNGCF_022693545_17470 | -
L-cysteine export via facilitated transport | L-Cysteine [cytosol] → L-Cysteine [periplasm] | several | - | CLOINNGCF_022693545_11495 or CLOINNGCF_022693545_18810 | -
Glycine betaine transport via ABC system (periplasm) | ATP [cytosol] + Glycine betaine [periplasm] + H2O [cytosol] → ADP [cytosol] + Glycine betaine [cytosol] + H+ [cytosol] + Phosphate [cytosol] | several | - | CLOINNGCF_022693545_04220 or CLOINNGCF_022693545_17095 | -
Glycine betaine transport via proton antiport (periplasm) | Glycine betaine [cytosol] + H+ [periplasm] → Glycine betaine [periplasm] + H+ [cytosol] | several | - | - | -
Glutathione export via ABC system (cytoplasm to periplasm) | ATP [cytosol] + Reduced glutathione [cytosol] + H2O [cytosol] → ADP [cytosol] + Reduced glutathione [periplasm] + H+ [cytosol] + Phosphate [cytosol] | several | - | CLOINNGCF_022693545_00140 or CLOINNGCF_022693545_13575 | -
Reduced glutathione via ABC system (periplasm) | ATP [cytosol] + Reduced glutathione [periplasm] + H2O [cytosol] → ADP [cytosol] + Reduced glutathione [cytosol] + H+ [cytosol] + Phosphate [cytosol] | several | - | CLOINNGCF_022693545_16230 | -
L-leucine transport via ABC system (periplasm) | ATP [cytosol] + H2O [cytosol] + L-Leucine [periplasm] → ADP [cytosol] + H+ [cytosol] + L-Leucine [cytosol] + Phosphate [cytosol] | several | - | CLOINNGCF_022693545_04405 or CLOINNGCF_022693545_04410 or (CLOINNGCF_022693545_04405 and CLOINNGCF_022693545_04410) or (CLOINNGCF_022693545_04410 and CLOINNGCF_022693545_04420) or (CLOINNGCF_022693545_04405 and CLOINNGCF_022693545_04410 and CLOINNGCF_022693545_04420) | -
L-leucine transport out via proton antiport (periplasm) | H+ [periplasm] + L-Leucine [cytosol] → H+ [cytosol] + L-Leucine [periplasm] | several | - | - | -
L-valine transport via ABC system (periplasm) | ATP [cytosol] + H2O [cytosol] + L-Valine [periplasm] → ADP [cytosol] + H+ [cytosol] + Phosphate [cytosol] + L-Valine [cytosol] | several | - | CLOINNGCF_022693545_04405 or CLOINNGCF_022693545_04410 or (CLOINNGCF_022693545_04405 and CLOINNGCF_022693545_04410) or (CLOINNGCF_022693545_04410 and CLOINNGCF_022693545_04420) or (CLOINNGCF_022693545_04405 and CLOINNGCF_022693545_04410 and CLOINNGCF_022693545_04420) | -
L-valine transport out via proton antiport (periplasm) | H+ [periplasm] + L-Valine [cytosol] → H+ [cytosol] + L-Valine [periplasm] | several | - | CLOINNGCF_022693545_12355 | -
L-valine reversible transport via proton symport (periplasm) | H+ [periplasm] + L-Valine [periplasm] → H+ [cytosol] + L-Valine [cytosol] | several | - | CLOINNGCF_022693545_12355 | -